Cardiolipin Biosynthesis CL(14:0/a-17:0/a-17:0/18:2(9Z,11Z)) (SMP0202801, PW204494)

Organism: Homo sapiens
Category: Metabolite Pathway / Metabolic

Description:
Cardiolipin (CL) is an important component of the inner mitochondrial membrane where it constitutes about 20% of the total lipid composition. It is essential for the optimal function of numerous enzymes that are involved in mitochondrial energy metabolism (Wikipedia). Cardiolipin biosynthesis occurs mainly in the mitochondria, but there also exists an alternative synthesis route for CDP-diacylglycerol that takes place in the endoplasmic reticulum. This second route may supplement this pathway. All membrane-localized enzymes are coloured dark green in the image. First, dihydroxyacetone phosphate (or glycerone phosphate) from glycolysis is used by the cytosolic enzyme glycerol-3-phosphate dehydrogenase [NAD(+)] to synthesize sn-glycerol 3-phosphate. Second, the mitochondrial outer membrane enzyme glycerol-3-phosphate acyltransferase esterifies an acyl-group to the sn-1 position of sn-glycerol 3-phosphate to form 1-acyl-sn-glycerol 3-phosphate (lysophosphatidic acid or LPA). Third, the enzyme 1-acyl-sn-glycerol-3-phosphate acyltransferase converts LPA into phosphatidic acid (PA or 1,2-diacyl-sn-glycerol 3-phosphate) by esterifying an acyl-group to the sn-2 position of the glycerol backbone. PA is then transferred to the inner mitochondrial membrane to continue cardiolipin synthesis. Fourth, magnesium-dependent phosphatidate cytidylyltransferase catalyzes the conversion of PA into CDP-diacylglycerol. Fifth, CDP-diacylglycerol--glycerol-3-phosphate 3-phosphatidyltransferase synthesizes phosphatidylglycerophosphate (PGP). Sixth, phosphatidylglycerophosphatase and protein-tyrosine phosphatase dephosphorylates PGP to form phosphatidylglycerol (PG). Last, cardiolipin synthase catalyzes the synthesis of cardiolipin by transferring a phosphatidyl group from a second CDP-diacylglycerol to PG. It requires a divalent metal cation cofactor.

Reactions among these elements:
1. Dihydroxyacetone phosphate + NADH => Glycerol 3-phosphate + NAD; catalyst: Glycerol-3-phosphate dehydrogenase [NAD(+)], cytoplasmic (GPD1)
2. Tetradecanoyl-CoA  + Glycerol 3-phosphate => Coenzyme A + LysoPA(14:0/0:0); catalyst: Glycerol-3-phosphate acyltransferase (GPAM), glycerol-3-phosphate acyltransferase

Proteins:
Glycerol-3-phosphate dehydrogenase [NAD(+)], cytoplasmic (GPD1, P21695); 1-Acyl-sn-glycerol-3-phosphate acyltransferase epsilon (AGPAT5, Q9NUQ2); Phosphatidate cytidylyltransferase 2 (CDS2, O95674); CDP-diacylglycerol--glycerol-3-phosphate 3-phosphatidyltransferase, mitochondrial (PGS1, Q32NB8); Phosphatidylglycerophosphatase and protein-tyrosine phosphatase 1 (PTPMT1, Q8WUK0); Cardiolipin synthase (CRLS1, Q9UJA2); Glycerol-3-phosphate acyltransferase

Genes in the diagram:
GPAM

Metabolites:
Anteisoheptadecanoyl-CoA; CDP-DG(a-17:0/18:2(9Z,11Z)); Coenzyme A; Cytidine monophosphate; Cytidine triphosphate; Dihydroxyacetone phosphate; Glycerol 3-phosphate; Hydrogen Ion; LysoPA(14:0/0:0); NAD; NADH; PG(16:0/16:0); Phosphate; Pyrophosphate; Tetradecanoyl-CoA ; Water

References:
PMID 16678169, PMID 21173190, PMID 22409430, PMID 18238778, PMID 16460752, PMID 24549054, PMID 7772607, PMID 14702039, PMID 17974005